Phosphotransferase system (PTS) - Novosphingobium sp. BL-52-GroH
KEGG pathway novb02060
Organism: Novosphingobium sp. BL-52-GroH (Prokaryotes > Bacteria > Alphaproteobacteria > Novosphingobium)
Derived from the reference map by orthology, which does not show that the pathway is active here.
Only part of this genome's gene assignments is listed here.
Class: Environmental Information Processing > Membrane transport

[Interactions and regulation (reference wiring, genes placed by orthology)]
- pfkB is linked to beta-D-Fructose 1,6-bisphosphate (relation type not given).

[Genes]
- pfkB (ACFFDA_19745): 1-phosphofructokinase [K00882; EC 2.7.1.56]
- ptsP (ACFFDA_19750): multiphosphoryl transfer protein [K23993; EC 2.7.3.9, 2.7.1.202]
